One subsystem of AGORA2 Staphylococcus aureus subsp aureus VC40, a genome-scale metabolic model of Staphylococcus aureus subsp aureus VC40, version 2.01: 8 reactions and 10 genes.

1. 4-hydroxy-tetrahydrodipicolinate synthase
   L-Aspartate 4-semialdehyde + Pyruvate <-> 4-hydroxy-tetrahydrodipicolinate + Water + proton  (cytosol)
   Genes: 1028799.3.1235.peg

2. 4-hydroxy-tetrahydrodipicolinate reductase
   4-hydroxy-tetrahydrodipicolinate + proton + Nicotinamide adenine dinucleotide - reduced <-> Water + Nicotinamide adenine dinucleotide + 2,3,4,5-Tetrahydrodipicolinate  (cytosol)
   Genes: 1028799.3.1236.peg

3. L,L-diaminopimelate aminotransferase (irreversible)
   L-glutamate + Water + proton + 2,3,4,5-Tetrahydrodipicolinate -> LL-2,6-Diaminoheptanedioate + 2-Oxoglutarate  (cytosol)
   Genes: 1028799.3.1237.peg

4. diaminopimelate epimerase, EC 5.1.1.7
   LL-2,6-Diaminoheptanedioate <-> meso-2,6-Diaminoheptanedioate  (cytosol)
   Genes: SAVC_RS06670
   MetaNetX MNXR1432

5. diaminopimelate decarboxylase, EC 4.1.1.20
   meso-2,6-Diaminoheptanedioate + proton -> Carbon dioxide + L-lysine  (cytosol)
   Genes: 1028799.3.1517_21.peg
   MetaNetX MNXR1430

6. lysine decarboxylase, EC 4.1.1.18
   proton + L-lysine -> 1,5-Diaminopentane + Carbon dioxide  (cytosol)
   Genes: SAVC_RS02130
   MetaNetX MNXR3346

7. Acetyl-L,L-diaminopimelate aminotransferase, EC 2.6.1.-
   2-Oxoglutarate + N6-Acetyl-LL-2,6-diaminoheptanedioate <-> N Acetyl L 2 amino 6 oxopimelate + L-glutamate  (cytosol)
   Genes: 1028799.3.1238.peg or 1028799.3.2088.peg or 1028799.3.466.peg
   MetaNetX MNXR36038

8. N-acetyl-L,L-diaminopimelate deacetylase irreversible
   Water + N6-Acetyl-LL-2,6-diaminoheptanedioate -> LL-2,6-Diaminoheptanedioate + Acetate  (cytosol)
   Genes: 1028799.3.1239_18.peg

Subsystem: Lysine metabolism